KBase model GCF_000183345.1: Exchange and demand reactions
Organism: Escherichia coli O83:H1 str. NRG 857C
168 reactions.

Boundary reactions, extracellular space, leaves the system: Gly-Gln; L-Serine; Menaquinone 8; Amylotriose; GLCN; BET; Gly-Cys; D-Alanine; L-Aspartate; GABA; Cytosine; D-Mannitol; D-mannose-6-phosphate; Ubiquinone-8; L-methionine R-oxide; Sulfoacetate; Deoxyguanosine; hexanesulfonate; Acetoacetate; Gly-Met; Taurine; Thymidine; Spermidine; Maltohexaose; L-Cysteate; Inosine; gly-asp-L; Vitamin B12; N-Acetyl-D-glucosamine; CELB; L-Alanine; Fumarate; D-Glucarate; Deoxycytidine; Gly-Phe; Butyrate; Ornithine; Thyminose; Glycerol-3-phosphate; Isethionate; Thiamin; D-Methionine; Phenylpropanoate; Sorbitol; Hg2+; L-Threonine; Sucrose; Maltose; 2-Demethylmenaquinol 8; MOPS; Ala-His; Adenosine; Uracil; Ursin; Uridine; Cys-Gly; H2S2O3; Menaquinol 8; gamma-butyrobetaine; L-Malate; L-Glutamine; L-Valine; Ala-Gln; Cd2+; Cbl; L-alanylglycine; D-Galacturonate; Ala-Leu; LACT; L-Methionine S-oxide; L-Glutamate; GLUM; L-Histidine; L-Arabinose; Pb; L-Idonate; L-Methionine; PAN; Allantoin; CO2; Succinate; Vitamin B12r; L-Arginine; Gly-Tyr; Guanosine; Carnitine; Galactose; ala-L-asp-L; Gly-Leu; methanesulfonate; Glycolate; ala-L-glu-L; L-Lysine; Ferrichrome; gly-glu-L; Cytidine; Deoxyadenosine; met-L-ala-L; Glucuronate; ocdca; D-Mucic acid; L-Tyrosine; Deoxyinosine; Palmitate; L-Tryptophan; Xylose; D-Galactonate; Aminoethanol; L-Leucine; L-Fucose 1-phosphate; Ubiquinol-8; 4-Hydroxy-benzylalcohol; D-Ribose; gly-pro-L; Myristic acid; Glycerol; PPi; Putrescine; TRHL; Cadaverine; L-Proline; 2-keto-3-deoxygluconate; Deoxyuridine; ethanesulfonate; Glycine; Salicin; L-Isoleucine; Dulcose; D-Mannose; L-Phenylalanine; L-Lactate; XAN; 2-Oxoglutarate; Nicotinamide ribonucleotide; HYXN; D-Serine; L-Rhamnose; butanesulfonate; Choline; Formate; ala-L-Thr-L; gly-asn-L; Xanthosine; Citrate; D-glucose-6-phosphate; D-Fructose; 2-Demethylmenaquinone 8.
Boundary reactions, extracellular space, both ways: Fe2+; Ca2+; O2; H+; Sulfate; Mn2+; Cl-; fe3; K+; Co2+; Phosphate; Cu2+; Zn2+; Mg; D-Glucose; NH3; Na+; H2O.
Boundary reactions, cytosol, leaves the system: Biomass; glycogen(n-1); S-Adenosyl-4-methylthio-2-oxobutanoate.